# Cardiolipin Biosynthesis CL(i-12:0/13:0/18:0/i-19:0) (SMP0669559)

Organism: Rattus norvegicus
Category: Metabolite Pathway / Metabolic
Propagated by homology from SMP0227978

## Summary
Cardiolipin (CL) is an important component of the inner mitochondrial membrane where it constitutes about 20% of the total lipid composition. It is essential for the optimal function of numerous enzymes that are involved in mitochondrial energy metabolism (Wikipedia). Cardiolipin biosynthesis occurs mainly in the mitochondria, but there also exists an alternative synthesis route for CDP-diacylglycerol that takes place in the endoplasmic reticulum. This second route may supplement this pathway. All membrane-localized enzymes are coloured dark green in the image. First, dihydroxyacetone phosphate (or glycerone phosphate) from glycolysis is used by the cytosolic enzyme glycerol-3-phosphate dehydrogenase [NAD(+)] to synthesize sn-glycerol 3-phosphate. Second, the mitochondrial outer membrane enzyme glycerol-3-phosphate acyltransferase esterifies an acyl-group to the sn-1 position of sn-glycerol 3-phosphate to form 1-acyl-sn-glycerol 3-phosphate (lysophosphatidic acid or LPA). Third, the enzyme 1-acyl-sn-glycerol-3-phosphate acyltransferase converts LPA into phosphatidic acid (PA or 1,2-diacyl-sn-glycerol 3-phosphate) by esterifying an acyl-group to the sn-2 position of the glycerol backbone. PA is then transferred to the inner mitochondrial membrane to continue cardiolipin synthesis. Fourth, magnesium-dependent phosphatidate cytidylyltransferase catalyzes the conversion of PA into CDP-diacylglycerol. Fifth, CDP-diacylglycerol--glycerol-3-phosphate 3-phosphatidyltransferase synthesizes phosphatidylglycerophosphate (PGP). Sixth, phosphatidylglycerophosphatase and protein-tyrosine phosphatase dephosphorylates PGP to form phosphatidylglycerol (PG). Last, cardiolipin synthase catalyzes the synthesis of cardiolipin by transferring a phosphatidyl group from a second CDP-diacylglycerol to PG. It requires a divalent metal cation cofactor.

## References
PMID 15057822, PMID 22673903, PMID 15489334, PMID 15632090